One subsystem of output_pathwaytools_IAI1 (PaulineGHG/aucomana), a genome-scale metabolic model of an organism or community that the file does not name: 5 reactions and 3 genes.

reaction | equation | compartment | EC | gene rule | PMID
pyridoxal kinase 2/pyridoxine kinase | ATP + pyridoxine → H+ + ADP + pyridoxine 5'-phosphate | cytosol | - | (ECIAI1_1688) or (ECIAI1_2476) | -
pyridoxine 5'-phosphate oxidase | dioxygen + pyridoxine 5'-phosphate → hydrogen peroxide + pyridoxal 5'-phosphate | cytosol | - | ECIAI1_1690 | -
pyridoxal kinase 2/pyridoxine kinase | ATP + pyridoxamine → H+ + ADP + pyridoxamine 5'-phosphate | cytosol | - | (ECIAI1_1688) or (ECIAI1_2476) | -
pyridoxine 5'-phosphate oxidase | dioxygen + H2O + pyridoxamine 5'-phosphate → ammonium + hydrogen peroxide + pyridoxal 5'-phosphate | cytosol | - | ECIAI1_1690 | -
pyridoxal kinase 2/pyridoxine kinase | pyridoxal + ATP → pyridoxal 5'-phosphate + H+ + ADP | cytosol | - | (ECIAI1_1688) or (ECIAI1_2476) | -

Genes: ECIAI1_1690, ECIAI1_1688, ECIAI1_2476

Subsystem: pyridoxal 5'-phosphate salvage I